28035.9 (emmamglass/PATHGENN): Porphyrin and chlorophyll metabolism
Organism: Staphylococcus lugdunensis
23 reactions and 31 genes.
The model file names no subsystems; reactions are grouped by the subsystem or pathway that their identifiers have in BiGG, VMH, KEGG or MetaCyc, so a group may be only a fragment of its pathway.
Identifiers like slg:SLGD_01262 are KEGG genes, often of other species, which seem to stand in for this genome's matching genes.

1. (S)-4-Amino-5-oxopentanoate 4,5-aminomutase, EC 5.4.3.8
   L-Glutamate1-semialdehyde <-> 5-Aminolevulinate  (cytosol)
   Genes: slg:SLGD_01262 or slg:SLGD_01065

2. 5-Aminolevulinate hydro-lyase(adding 5-aminolevulinate and, EC 4.2.1.24
   2 5-Aminolevulinate -> Porphobilinogen + 2 H2O + H+  (cytosol)
   Genes: slg:SLGD_01261

3. (4-[2-carboxyethyl]-3-[carboxymethyl]pyrrol-2-yl)methyltransferase (hydrolysing), EC 2.5.1.61, 4.3.1.8
   H2O + 4 Porphobilinogen -> 4 NH3 + Hydroxymethylbilane  (cytosol)
   Genes: slg:SLGD_01259

4. Hydroxymethylbilane hydro-lyase(cyclizing), EC 4.2.1.75
   Hydroxymethylbilane <-> H2O + UroporphyrinogenIII  (cytosol)
   Genes: slg:SLGD_01260 or ial:IALB_0540

5. Uroporphyrinogen Iii Decarboxylase, EC 4.1.1.37
   UroporphyrinogenIII + 4 H+ -> 4 CO2 + CoproporphyrinogenIII  (cytosol)
   Genes: slg:SLGD_01129

6. Coproporphyrinogen-Iii:S-Adenosyl-L-Methionine Oxidoreductase(Decarboxylating), EC 1.3.98.3, 1.3.99.22
   CoproporphyrinogenIII + 2 S-Adenosyl-L-methionine <-> 2 L-Methionine + ProtoporphyrinogenIX + 2 5'-Deoxyadenosine + 2 CO2  (cytosol)
   Genes: cbv:U729_50 or sted:SPTER_21780 or bwh:A9C19_05950

7. Protoporphyrinogen Oxidase (Ppox), EC 1.3.3.4
   3 O2 + 2 ProtoporphyrinogenIX <-> 2 Protoporphyrin + 6 H2O  (cytosol)
   Genes: slg:SLGD_01131

8. FCLT, EC 4.99.1.1
   Protoporphyrin + Fe2+ <-> Heme + 2 H+  (cytosol)
   Genes: sln:SLUG_11360 or aji:C0Z10_02090

9. Heme O Biosynthesis, EC 2.5.1.-
   H2O + Heme + Farnesyldiphosphate <-> hemeO + PPi + H+  (cytosol)
   Genes: slg:SLGD_01757

10. Uroporphyrinogen Methyltransferase, EC 2.1.1.107
   2 S-Adenosyl-L-methionine + UroporphyrinogenIII <-> Precorrin 2 + 2 S-Adenosyl-homocysteine + H+  (cytosol)
   Genes: slg:SLGD_00358 or slg:SLGD_00596

11. S-Adenosyl-L-methionine:precorrin-3B C17-methyltransferase, EC 2.1.1.131
   Precorrin 3B + S-Adenosyl-L-methionine <-> Precorrin 4 + S-Adenosyl-homocysteine + 2 H+  (cytosol)
   Genes: aar:Acear_0837

12. precorrin-3B C17-methyltransferase, EC 2.1.1.131
   Cobalt-precorrin 3 + S-Adenosyl-L-methionine <-> Cobalt-precorrin 4 + S-Adenosyl-homocysteine + H+  (cytosol)
   Genes: aar:Acear_0837

13. S-Adenosyl-L-Methionine:Cobalt-Precorrin-5B (C1)-Methyltransferase, EC 2.1.1.195
   Cobalt-precorrin 5B + S-Adenosyl-L-methionine <-> Cobalt-precorrin 6 + S-Adenosyl-homocysteine + H+  (cytosol)
   Genes: pth:PTH_0951 or fpr:FP2_02770 or fpa:FPR_29210 or fpra:CG447_11805

14. S-Adenosyl-L-methionine:uroporphyrin-III C-methyltransferase, EC 1.3.1.76
   NAD + Precorrin 2 <-> NADH + 2 H+ + Sirohydrochlorin  (cytosol)
   Genes: slg:SLGD_00359

15. Anaerobic Cobalt Chelatase, EC 4.99.1.3
   Co2+ + Sirohydrochlorin <-> Cobalt-precorrin 2 + 2 H+  (cytosol)
   Genes: slg:SLGD_00593 or kal:KALB_1452

16. Sirohydrochlorin Ferrochelatase, EC 4.99.1.4
   Sirohydrochlorin + Fe2+ <-> Siroheme + 2 H+  (cytosol)
   Genes: slg:SLGD_00359

17. adenosylcobyric acid synthase (glutamine-hydrolysing), EC 6.3.5.10
   4 L-Glutamine + Adenosyl cobyrinate diamide + 4 H2O + 4 ATP <-> Adenosylcobyric acid + 4 ADP + 4 Phosphate + 4 L-Glutamate + 4 H+  (cytosol)
   Genes: cst:CLOST_0955

18. Ferroxidase, Iron Ii:Oxygen Oxidoreductase, EC 1.16.3.1
   4 Fe2+ + O2 + 4 H+ <-> 4 fe3 + 2 H2O  (cytosol)
   Genes: saci:Sinac_7157

19. alpha-ribazole 5-phosphate phosphatase, EC 3.1.3.73
   alpha-Ribazole 5'-phosphate + H2O -> alpha-Ribazole + Phosphate  (cytosol)
   Genes: mye:AB431_19055 or thep:DYI95_010310

20. Hydrogenobyrinic-Acid-A,C-Diamide:Cobalt Cobalt-Ligase (Adp-Forming), EC 6.6.1.2
   Hydrogenobyrinate diamide + H2O + ATP + Co2+ <-> Cob(II)yrinate diamide + ADP + Phosphate + 5 H+  (cytosol)
   Genes: meta:Y590_25770 or mmx:MmarC6_0756

21. RXN-10642, EC 4.1.1.37
   UroporphyrinogenI + 4 H+ -> CoproporphyrinogenI + 4 CO2  (cytosol)
   Genes: slg:SLGD_01129

22. precorrin-8X methylmutase, EC 5.4.1.2, 5.4.99.60
   Cobalt-precorrin 8 <-> Cobyrinate + H+  (cytosol)
   Genes: chon:NIES4102_42590

23. Precorrin 8X 11,12-methylmutase, EC 5.4.1.2, 5.4.99.61
   Precorrin 8 + 3 H+ <-> Hydrogenobyrinate  (cytosol)
   Genes: chon:NIES4102_42590